lys_ana (SBRG/MetPath): Cofactor and Prosthetic Group Biosynthesis (part 2 of 2)
Organism: Escherichia coli str. K-12 substr. MG1655
219 reactions and 179 genes.

105. Uroporphyrinogen decarboxylase (uroporphyrinogen III) (UPPDC1), EC 4.1.1.37
   4 H+ + Uroporphyrinogen III => 4 CO2 + Coproporphyrinogen III  (cytosol)
   Genes: hemE [b3997]

106. Coproporphyrinogen oxidase (O2 required) (CPPPGO), EC 1.3.3.3
   Coproporphyrinogen III + 2 H+ + O2 => 2 CO2 + 2 H2O + Protoporphyrinogen IX  (cytosol)
   Genes: hemF [b2436]

107. Protoporphyrinogen oxidase (aerobic) (PPPGO), EC 1.3.3.4
   1.5 O2 + Protoporphyrinogen IX => 3 H2O + Protoporphyrin  (cytosol)
   Genes: hemG [b3850]

108. Protoporphyrinogen oxidase (anaerobic) (PPPGO3), EC 1.3.3.4
   3 Fumarate + Protoporphyrinogen IX => Protoporphyrin + 3 Succinate  (cytosol)
   Genes: hemG [b3850]

109. Oxygen Independent coproporphyrinogen-III oxidase (CPPPGO2), EC 1.3.98.3, 1.3.99.22
   2 S-Adenosyl-L-methionine + Coproporphyrinogen III => 2 CO2 + 2 5'-Deoxyadenosine + 2 L-Methionine + Protoporphyrinogen IX  (cytosol)
   Genes: hemN [b3867]

110. O-Phospho-4-hydroxy-L-threonine:2-oxoglutarate aminotransferase (OHPBAT), EC 2.6.1.52
   L-Glutamate + 2-Oxo-3-hydroxy-4-phosphobutanoate <=> 2-Oxoglutarate + O-Phospho-4-hydroxy-L-threonine  (cytosol)
   Genes: serC [b0907]

111. 2-succinyl-5-enolpyruvyl-6-hydroxy-3-cyclohexene-1-carboxylate synthase (SEPHCHCS), EC 2.2.1.9
   2-Oxoglutarate + H+ + Isochorismate => 2-succinyl-5-enolpyruvyl-6-hydroxy-3-cyclohexene-1-carboxylate + CO2  (cytosol)
   Genes: menD [b2264]

112. 2-succinyl-6-hydroxy-2,4-cyclohexadiene 1-carboxylate synthase (SHCHCS3), EC 4.2.99.20
   2-succinyl-5-enolpyruvyl-6-hydroxy-3-cyclohexene-1-carboxylate => 2-Succinyl-6-hydroxy-2,4-cyclohexadiene-1-carboxylate + Pyruvate  (cytosol)
   Genes: menH [b2263]

113. O-succinylbenzoate-CoA synthase (SUCBZS), EC 4.2.1.113
   2-Succinyl-6-hydroxy-2,4-cyclohexadiene-1-carboxylate => H2O + O-Succinylbenzoate  (cytosol)
   Genes: menC [b2261]

114. O-succinylbenzoate-CoA ligase (SUCBZL), EC 6.2.1.26
   ATP + CoA + O-Succinylbenzoate => AMP + Diphosphate + O-Succinylbenzoyl-CoA  (cytosol)
   Genes: menE [b2260]

115. 1,4-dihydroxy-2-napthoyl-CoA synthase (DHNCOAS)
   H+ + O-Succinylbenzoyl-CoA => 1,4-dihydroxy-2-napthoyl-CoA + H2O  (cytosol)
   Genes: menB [b2262]

116. 1,4-dihydroxy-2-napthoyl-CoA thioesterase (DHNCOAT)
   1,4-dihydroxy-2-napthoyl-CoA + H2O => CoA + 1,4-Dihydroxy-2-naphthoate + H+  (cytosol)
   Genes: ybgC [b0736]

117. 4-Hydroxy-L-threonine synthase (4HTHRS), EC 4.2.3, 4.2.3.1
   H2O + O-Phospho-4-hydroxy-L-threonine => 4-Hydroxy-L-threonine + Phosphate  (cytosol)
   Genes: thrC [b0004]

118. 4-amino-2-methyl-5-phosphomethylpyrimidine synthetase (AMPMS2)
   5-amino-1-(5-phospho-D-ribosyl)imidazole + H2O + NAD+ => 4-Amino-2-methyl-5-phosphomethylpyrimidine + 2 Formate + 3 H+ + NADH  (cytosol)
   Genes: thiC [b3994]

119. Phosphomethylpyrimidine kinase (PMPK), EC 2.7.4.7
   4-Amino-2-methyl-5-phosphomethylpyrimidine + ATP => 2-Methyl-4-amino-5-hydroxymethylpyrimidine diphosphate + ADP  (cytosol)
   Genes: thiD [b2103]

120. 2-Methyl-4-amino-5-hydroxymethylpyrimidine diphosphatase (2MAHMP)
   2-Methyl-4-amino-5-hydroxymethylpyrimidine diphosphate + H2O => 4-Amino-2-methyl-5-phosphomethylpyrimidine + H+ + Phosphate  (cytosol)
   Genes: cof [b0446] or nudJ [b1134]

121. Aspartate 1-decarboxylase (ASP1DC), EC 4.1.1.11, 4.1.1.15
   L-Aspartate + H+ => Beta-Alanine + CO2  (cytosol)
   Genes: panD [b0131]

122. Pantothenate synthase (PANTS), EC 6.3.2.1
   Beta-Alanine + ATP + (R)-Pantoate => AMP + H+ + (R)-Pantothenate + Diphosphate  (cytosol)
   Genes: panC [b0133]

123. Pantothenate kinase (PNTK), EC 2.7.1.33
   ATP + (R)-Pantothenate => D-4'-Phosphopantothenate + ADP + H+  (cytosol)
   Genes: coaA [b3974]

124. Phosphopantothenate-cysteine ligase (PPNCL2), EC 6.3.2.5
   D-4'-Phosphopantothenate + CTP + L-Cysteine => N-((R)-4-Phosphopantothenoyl)-L-cysteine + CMP + H+ + Diphosphate  (cytosol)
   Genes: dfp [b3639]

125. Phosphopantothenoylcysteine decarboxylase (PPCDC), EC 4.1.1.36
   N-((R)-4-Phosphopantothenoyl)-L-cysteine + H+ => CO2 + Pantetheine 4'-phosphate  (cytosol)
   Genes: dfp [b3639]

126. Pantetheine-phosphate adenylyltransferase (PTPATi), EC 2.7.7.3
   ATP + H+ + Pantetheine 4'-phosphate => Dephospho-CoA + Diphosphate  (cytosol)
   Genes: coaD [b3634]

127. Dephospho-CoA kinase (DPCOAK), EC 2.7.1.24
   ATP + Dephospho-CoA => ADP + CoA + H+  (cytosol)
   Genes: coaE [b0103]

128. Triphosphoribosyl-dephospho-CoA synthase (TPRDCOAS), EC 2.4.2.52
   ATP + Dephospho-CoA => 2'-(5''-triphosphoribosyl)-3'-dephospho-CoA + Adenine  (cytosol)
   Genes: citG [b0613]

129. L-aspartate oxidase (ASPO3)
   L-Aspartate + Ubiquinone-8 => H+ + Iminoaspartate + Ubiquinol-8  (cytosol)
   Genes: nadB [b2574]

130. Quinolinate synthase (QULNS), EC 2.5.1.72
   Dihydroxyacetone phosphate + Iminoaspartate => 2 H2O + Phosphate + Quinolinate  (cytosol)
   Genes: nadA [b0750]

131. Nicotinate-nucleotide diphosphorylase (carboxylating) (NNDPR), EC 2.4.2.19
   2 H+ + 5-Phospho-alpha-D-ribose 1-diphosphate + Quinolinate => CO2 + Nicotinate D-ribonucleotide + Diphosphate  (cytosol)
   Genes: nadC [b0109]

132. Nicotinate-nucleotide dimethylbenzimidazole phosphoribosyltransferase (NNDMBRT), EC 2.4.2.21
   5,6-Dimethylbenzimidazole + Nicotinate D-ribonucleotide => N1-(5-Phospho-alpha-D-ribosyl)-5,6-dimethylbenzimidazole + H+ + Nicotinate  (cytosol)
   Genes: cobT [b1991]

133. Alpha-ribazole 5-phosphate phosphatase (RZ5PP), EC 3.1.3.73
   N1-(5-Phospho-alpha-D-ribosyl)-5,6-dimethylbenzimidazole + H2O => Phosphate + N1-(alpha-D-ribosyl)-5,6-dimethylbenzimidazole  (cytosol)
   Genes: cobC [b0638]

134. Adenosylcobalamin 5'-phosphate synthase (ADOCBLS), EC 2.7.8.26
   Adenosine-GDP-cobinamide + N1-(alpha-D-ribosyl)-5,6-dimethylbenzimidazole => Adenosylcobalamin + GMP + H+  (cytosol)
   Genes: cobS [b1992]

135. Cob(I)alamin adenosyltransferase (CBLAT), EC 2.5.1.17
   ATP + Cob(I)alamin + H+ <=> Adenosylcobalamin + Inorganic triphosphate  (cytosol)
   Genes: btuR [b1270]

136. Cobinamide adenyltransferase (CBIAT), EC 2.5.1.17
   ATP + Cobinamide + H+ <=> Adenosyl cobinamide + Inorganic triphosphate  (cytosol)
   Genes: btuR [b1270]

137. Adenosyl cobinamide kinase (ADOCBIK), EC 2.7.1.156
   Adenosyl cobinamide + ATP => Adenosyl cobinamide phosphate + ADP + H+  (cytosol)
   Genes: cobU [b1993]

138. Adenosyl cobinamide phosphate guanyltransferase (ACBIPGT), EC 2.7.7.62
   Adenosyl cobinamide phosphate + GTP + H+ => Adenosine-GDP-cobinamide + Diphosphate  (cytosol)
   Genes: cobU [b1993]

139. Nicotinic acid mononucleotide pyrophosphorylase (NAMNPP), EC 6.3.4.21
   ATP + H2O + Nicotinate + 5-Phospho-alpha-D-ribose 1-diphosphate => ADP + Nicotinate D-ribonucleotide + Phosphate + Diphosphate  (cytosol)
   Genes: pncB [b0931]

140. L-aspartate oxidase (ASPO4)
   L-Aspartate + Menaquinone 8 => H+ + Iminoaspartate + Menaquinol 8  (cytosol)
   Genes: nadB [b2574]

141. L-aspartate oxidase (ASPO5), EC 1.5.99
   L-Aspartate + Fumarate => H+ + Iminoaspartate + Succinate  (cytosol)
   Genes: nadB [b2574]

142. L-aspartate oxidase (ASPO6), EC 1.4.3.16
   L-Aspartate + O2 => H+ + Hydrogen peroxide + Iminoaspartate  (cytosol)
   Genes: nadB [b2574]

143. Biotin sulfoxide reductase (BSORx)
   D-biotin d-sulfoxide + H+ + NADH => Biotin + H2O + NAD+  (cytosol)
   Genes: bisC [b3551]

144. Biotin sulfoxide reductase (BSORy), EC 1.-.-.-
   D-biotin d-sulfoxide + H+ + NADPH => Biotin + H2O + NADP+  (cytosol)
   Genes: bisC [b3551]

145. Chorismate pyruvate lyase (CHRPL), EC 4.1.3.40
   Chorismate => 4-Hydroxybenzoate + Pyruvate  (cytosol)
   Genes: ubiC [b4039]

146. Cyclic pyranopterin monophosphate synthase (CPMPS), EC 4.1.99.18
   GTP + H2O => Cyclic pyranopterin monophosphate + Diphosphate  (cytosol)
   Genes: moaA [b0781] and moaC [b0783]

147. 3,4-Dihydroxy-2-butanone-4-phosphate synthase (DB4PS), EC 4.1.99.12
   D-Ribulose 5-phosphate => 3,4-dihydroxy-2-butanone 4-phosphate + Formate + H+  (cytosol)
   Genes: ribB [b3041]

148. Riboflavin synthase (RBFSa), EC 2.5.1.78, 2.5.1.9
   4-(1-D-Ribitylamino)-5-aminouracil + 3,4-dihydroxy-2-butanone 4-phosphate => 6,7-Dimethyl-8-(1-D-ribityl)lumazine + 2 H2O + Phosphate  (cytosol)
   Genes: ribC [b1662]

149. Riboflavin synthase (RBFSb), EC 2.5.1.9
   2 6,7-Dimethyl-8-(1-D-ribityl)lumazine => 4-(1-D-Ribitylamino)-5-aminouracil + Riboflavin  (cytosol)
   Genes: ribE [b0415]

150. Flavin reductase (FLVR), EC 1.5.1.30, 1.5.1.41
   H+ + NADPH + Riboflavin => NADP+ + Reduced riboflavin  (cytosol)
   Genes: fre [b3844] or (cysI [b2763] and cysJ [b2764])

151. Flavin reductase (NAD) (FLVRx), EC 1.5.1.36, 1.5.1.41
   H+ + NADH + Riboflavin => NAD+ + Reduced riboflavin  (cytosol)
   Genes: fre [b3844]

152. Riboflavin kinase (RBFK), EC 2.7.1.26
   ATP + Riboflavin => ADP + FMN + H+  (cytosol)
   Genes: ribF [b0025]

153. FMN adenylyltransferase (FMNAT), EC 2.7.7.2
   ATP + FMN + H+ => FAD + Diphosphate  (cytosol)
   Genes: ribF [b0025]

154. FMN reductase (FMNRx), EC 1.5.1.-, 1.5.1.36, 1.5.1.39
   FMN + H+ + NADH => Reduced FMN + NAD+  (cytosol)
   Genes: ssuE [b0937] or fre [b3844]

155. FMN reductase (FMNRx2), EC 1.5.1.-, 1.5.1.38, 1.5.1.39
   FMN + H+ + NADPH => Reduced FMN + NADP+  (cytosol)
   Genes: fre [b3844] or ssuE [b0937] or (cysI [b2763] and cysJ [b2764])

156. 2,3-dihydroxybenzoylserine hydrolase (DHBSH)
   2,3-dihydroxybenzoylserine + H2O => 2,3-Dihydroxybenzoate + L-Serine  (cytosol)

157. 2,3-dihydro-2,3-dihydroxybenzoate dehydrogenase (DHBD), EC 1.3.1.28
   2,3-Dihydro-2,3-dihydroxybenzoate + NAD+ <=> 2,3-Dihydroxybenzoate + H+ + NADH  (cytosol)
   Genes: entA [b0596]

158. 2,3-dihydroxybenzoate adenylate synthase (DHBS), EC 2.7.7.58
   2,3-Dihydroxybenzoate + ATP + H+ => (2,3-Dihydroxybenzoyl)adenylate + Diphosphate  (cytosol)
   Genes: entE [b0594]

159. Enterochelin synthase (ENTCS)
   3 (2,3-Dihydroxybenzoyl)adenylate + 3 L-seryl-AMP => 6 AMP + Enterochelin + 9 H+  (cytosol)
   Genes: entD [b0583]

160. (L-seryl)adenylate synthase (SERASr)
   ATP + H+ + L-Serine <=> Diphosphate + L-seryl-AMP  (cytosol)
   Genes: entF [b0586]

161. 1-Deoxy-D-xylulose kinase (DXYLK), EC 2.7.1
   ATP + 1-deoxy-D-xylulose => ADP + 1-deoxy-D-xylulose 5-phosphate + H+  (cytosol)
   Genes: xylB [b3564]

162. Erythrose 4-phosphate dehydrogenase (E4PD), EC 1.2.1.72
   D-Erythrose 4-phosphate + H2O + NAD+ <=> 4-Phospho-D-erythronate + 2 H+ + NADH  (cytosol)
   Genes: epd [b2927] or gapA [b1779]

163. Erythronate 4-phosphate (4per) dehydrogenase (PERD), EC 1.1.1.290
   4-Phospho-D-erythronate + NAD+ <=> H+ + NADH + 2-Oxo-3-hydroxy-4-phosphobutanoate  (cytosol)
   Genes: pdxB [b2320]

164. FAD reductase (FADRx), EC 1.5.1.36, 1.5.1.37, 1.5.1.45
   FAD + H+ + NADH => FADH2 + NAD+  (cytosol)
   Genes: fre [b3844]

165. FAD reductase (FADRx2), EC 1.5.1.30, 1.5.1.45
   FAD + H+ + NADPH => FADH2 + NADP+  (cytosol)
   Genes: cysI [b2763] and cysJ [b2764]

166. GDP diphosphokinase (GDPDPK), EC 2.7.6.5
   ATP + GDP => AMP + H+ + Guanosine 3',5'-bis(diphosphate)  (cytosol)
   Genes: relA [b2784] or spoT [b3650]

167. Guanosine-3',5'-bis(diphosphate) 3'-diphosphatase (PPGPPDP), EC 3.1.7.2
   H2O + Guanosine 3',5'-bis(diphosphate) => GDP + Diphosphate  (cytosol)
   Genes: spoT [b3650]

168. Glutathione hydralase (periplasmic) (GTHRDHpp), EC 3.4.19, 3.4.19.13
   Reduced glutathione + H2O => Cys-Gly + L-Glutamate  (periplasm)
   Genes: ggt [b3447]

169. GTP cyclohydrolase I (GTPCI), EC 3.5.4.16
   GTP + H2O => 2-Amino-4-hydroxy-6-(erythro-1,2,3-trihydroxypropyl)dihydropteridine triphosphate + Formate + H+  (cytosol)
   Genes: folE [b2153]

170. 6-carboxy-5,6,7,8-tetrahydropterin synthase (CPH4S), EC 4.1.2.50
   2-Amino-4-hydroxy-6-(erythro-1,2,3-trihydroxypropyl)dihydropteridine triphosphate + H2O => Acetaldehyde + 6-carboxy-5,6,7,8-tetrahydropterin + H+ + Inorganic triphosphate  (cytosol)
   Genes: queD [b2765]

171. 7-deaza-7-carboxyguanine synthase (CDGS), EC 4.3.99.3
   6-carboxy-5,6,7,8-tetrahydropterin + H+ => 7-deaza-7-carboxyguanine + Ammonium  (cytosol)

172. 7-cyano-7-carbaguanine synthase (CCGS), EC 6.3.4.20
   ATP + 7-deaza-7-carboxyguanine + Ammonium => ADP + H+ + H2O + Phosphate + 7-cyano-7-carbaguanine  (cytosol)
   Genes: queC [b0444]

173. 7-cyano-7-deazaguanine reductase (CDGR), EC 1.7.1.13
   3 H+ + 2 NADPH + 7-cyano-7-carbaguanine => 2 NADP+ + 7-aminomethyl-7-deazaguanine  (cytosol)
   Genes: queF [b2794]

174. Dihydroneopterin triphosphate 2'-epimerase (DHPTPE), EC 5.1.99.
   2-Amino-4-hydroxy-6-(erythro-1,2,3-trihydroxypropyl)dihydropteridine triphosphate <=> Dihydromonapterin-triphosphate  (cytosol)
   Genes: folX [b2303]

175. Dihydroneopterin triphosphate pyrophosphatase (DNTPPA), EC 3.6.1.67
   2-Amino-4-hydroxy-6-(erythro-1,2,3-trihydroxypropyl)dihydropteridine triphosphate + H2O => Dihydroneopterin monophosphate + H+ + Diphosphate  (cytosol)
   Genes: mutT [b0099] or nudB [b1865]

176. Dihydroneopterin monophosphate dephosphorylase (DNMPPA), EC 3.6.1, 3.6.1.-
   Dihydroneopterin monophosphate + H2O => Dihydroneopterin + Phosphate  (cytosol)

177. Dihydroneopterin aldolase reversible (DHNPA2r), EC 4.1.2.25
   Dihydroneopterin <=> 6-hydroxymethyl dihydropterin + Glycolaldehyde  (cytosol)
   Genes: folB [b3058]

178. 6-hydroxymethyl-dihydropterin pyrophosphokinase (HPPK2), EC 2.7.6.3
   6-hydroxymethyl dihydropterin + ATP => 6-hydroxymethyl-dihydropterin pyrophosphate + AMP + H+  (cytosol)
   Genes: folK [b0142]

179. Dihydroneopterin epimerase (DHNPTE)
   Dihydroneopterin <=> Dihydromonapterin  (cytosol)
   Genes: folB [b3058]

180. Dihydromonapterin reductase (DHMPTR)
   Dihydromonapterin + H+ + NADPH => NADP+ + Tetrahydromonapterin  (cytosol)
   Genes: folM [b1606]

181. GTP cyclohydrolase II (25drapp) (GTPCII2), EC 3.5.4.25
   GTP + 3 H2O => 2,5-Diamino-6-(ribosylamino)-4-(3H)-pyrimidinone 5'-phosphate + Formate + 2 H+ + Diphosphate  (cytosol)
   Genes: ribA [b1277]

182. Diaminohydroxyphosphoribosylaminopryrimidine deaminase (25drapp) (DHPPDA2), EC 3.5.4.26
   2,5-Diamino-6-(ribosylamino)-4-(3H)-pyrimidinone 5'-phosphate + H+ + H2O => 5-Amino-6-(5'-phosphoribosylamino)uracil + Ammonium  (cytosol)
   Genes: ribD [b0414]

183. 5-amino-6-(5-phosphoribosylamino)uracil reductase (APRAUR), EC 1.1.1.193
   5-Amino-6-(5'-phosphoribosylamino)uracil + H+ + NADPH => 5-Amino-6-(5'-phosphoribitylamino)uracil + NADP+  (cytosol)
   Genes: ribD [b0414]

184. Pyrimidine phosphatase (PMDPHT), EC 3.1.3.-, 3.1.3.104
   5-Amino-6-(5'-phosphoribitylamino)uracil + H2O => 4-(1-D-Ribitylamino)-5-aminouracil + Phosphate  (cytosol)

185. GTP diphosphokinase (GTPDPK), EC 2.7.6.5
   ATP + GTP => AMP + Guanosine 3'-diphosphate 5'-triphosphate + H+  (cytosol)
   Genes: relA [b2784]

186. Guanosine 3'-diphosphate 5'-triphosphate 3'-diphosphatase (GDPTPDP), EC 3.1.7.2
   Guanosine 3'-diphosphate 5'-triphosphate + H2O => GTP + Diphosphate  (cytosol)
   Genes: spoT [b3650]

187. Guanosine-5'-triphosphate,3'-diphosphate diphosphatase (GTPDPDP), EC 3.6.1.11, 3.6.1.40
   Guanosine 3'-diphosphate 5'-triphosphate + H2O => H+ + Phosphate + Guanosine 3',5'-bis(diphosphate)  (cytosol)
   Genes: gpp [b3779]

188. Hydroxyethylthiazole kinase (HETZK), EC 2.7.1.50
   4-Methyl-5-(2-hydroxyethyl)-thiazole + ATP => 4-Methyl-5-(2-phosphoethyl)-thiazole + ADP + H+  (cytosol)
   Genes: thiM [b2104]

189. Hydroxymethylpyrimidine kinase (ATP) (HMPK1), EC 2.7.1.49
   4-Amino-5-hydroxymethyl-2-methylpyrimidine + ATP => 4-Amino-2-methyl-5-phosphomethylpyrimidine + ADP + H+  (cytosol)
   Genes: thiD [b2103] or pdxK [b2418]

190. Isochorismate synthase (ICHORS_copy1), EC 5.4.4.2
   Chorismate <=> Isochorismate  (cytosol)
   Genes: menF [b2265]

191. Isochorismatase (ICHORT), EC 3.3.2.1
   H2O + Isochorismate => 2,3-Dihydro-2,3-dihydroxybenzoate + Pyruvate  (cytosol)
   Genes: entB [b0595]

192. Isochorismate synthase (ICHORS_copy2), EC 5.4.4.2
   Chorismate => Isochorismate  (cytosol)
   Genes: entC [b0593]

193. Lipoate-ATP adenylate transferase (LIPATPT), EC 2.7.7.63, 6.3.1.20
   ATP + Lipoate => Lipoyl-AMP + Diphosphate  (cytosol)
   Genes: lplA [b4386]

194. Lipoyl-adenylate protein ligase (LIPAMPL)
   Lipoyl-AMP => AMP + Lipoate (protein bound)  (cytosol)
   Genes: lplA [b4386]

195. Lipoyl(octanoyl) transferase (LIPOCT)
   H+ + Octanoyl-ACP (n-C8:0ACP) => Acyl carrier protein + Octanoate (protein bound)  (cytosol)
   Genes: lipB [b0630]

196. Malonyl-CoA methyltransferase (MALCOAMT)
   S-Adenosyl-L-methionine + Malonyl-CoA => S-Adenosyl-L-homocysteine + Malonyl-CoA methyl ester  (cytosol)
   Genes: bioC [b0777]

197. 3-Oxo-glutaryl-[ACP] methyl ester synthase (OGMEACPS)
   H+ + Malonyl-[acyl-carrier protein] + Malonyl-CoA methyl ester => CO2 + CoA + 3-Oxo-glutaryl-[acyl-carrier protein] methyl ester  (cytosol)
   Genes: fabH [b1091]

198. 3-Oxo-glutaryl-[ACP] methyl ester reductase (OGMEACPR)
   H+ + NADPH + 3-Oxo-glutaryl-[acyl-carrier protein] methyl ester => 3-Hydroxyglutaryl-[acyl-carrier protein] methyl ester + NADP+  (cytosol)
   Genes: fabG [b1093]

199. 3-Oxo-glutaryl-[ACP] methyl ester dehydratase (OGMEACPD), EC 4.2.1.59
   3-Hydroxyglutaryl-[acyl-carrier protein] methyl ester => Enoylglutaryl-[acyl-carrier protein] methyl ester + H2O  (cytosol)
   Genes: fabZ [b0180]

200. Enoylglutaryl-[ACP] methyl ester reductase (EGMEACPR), EC 1.3.1.10
   Enoylglutaryl-[acyl-carrier protein] methyl ester + H+ + NADPH => Glutaryl-[acyl-carrier protein] methyl ester + NADP+  (cytosol)
   Genes: fabI [b1288]

201. 3-Oxo-pimeloyl-[ACP] methyl ester synthase (OPMEACPS)
   Glutaryl-[acyl-carrier protein] methyl ester + H+ + Malonyl-[acyl-carrier protein] => Acyl carrier protein + CO2 + 3-Oxo-pimeloyl-[acyl-carrier protein] methyl ester  (cytosol)
   Genes: fabB [b2323]

202. 3-Oxo-pimeloyl-[ACP] methyl ester reductase (OPMEACPR)
   H+ + NADPH + 3-Oxo-pimeloyl-[acyl-carrier protein] methyl ester => 3-Hydroxypimeloyl-[acyl-carrier protein] methyl ester + NADP+  (cytosol)
   Genes: fabG [b1093]

203. 3-Oxo-pimeloyl-[ACP] methyl ester dehydratase (OPMEACPD), EC 4.2.1.59
   3-Hydroxypimeloyl-[acyl-carrier protein] methyl ester => Enoylpimeloyl-[acyl-carrier protein] methyl ester + H2O  (cytosol)
   Genes: fabZ [b0180]

204. Enoylpimeloyl-[ACP] methyl ester reductase (EPMEACPR), EC 1.3.1.10
   Enoylpimeloyl-[acyl-carrier protein] methyl ester + H+ + NADPH => NADP+ + Pimeloyl-[acyl-carrier protein] methyl ester  (cytosol)
   Genes: fabI [b1288]

205. Pimeloyl-[ACP] methyl ester esterase (PMEACPE), EC 3.1.1.85
   H2O + Pimeloyl-[acyl-carrier protein] methyl ester => Methanol + Pimeloyl-[acyl-carrier protein]  (cytosol)
   Genes: bioH [b3412]

206. 3-methyl-2-oxobutanoate hydroxymethyltransferase (MOHMT), EC 2.1.2.11
   3-Methyl-2-oxobutanoate + H2O + 5,10-Methylenetetrahydrofolate => 2-Dehydropantoate + 5,6,7,8-Tetrahydrofolate  (cytosol)
   Genes: panB [b0134]

207. 2-dehydropantoate 2-reductase (DPR), EC 1.1.1.169
   2-Dehydropantoate + H+ + NADPH => NADP+ + (R)-Pantoate  (cytosol)
   Genes: panE [b0425] or ilvC [b3774]

208. NAD diphosphatase (NADDP), EC 3.6.1.22, 3.6.1.9
   H2O + NAD+ => AMP + 2 H+ + NMN  (cytosol)
   Genes: nudC [b3996] or ligA [b2411]

209. Nicotinamide-nucleotide adenylyltransferase (NMNAT), EC 2.7.7.1, 2.7.7.18
   ATP + H+ + NMN => NAD+ + Diphosphate  (cytosol)
   Genes: nadR [b4390] or nadD [b0639]

210. Nicotinamide-nucleotide amidase (NMNDA), EC 3.5.1.42
   H2O + NMN => Ammonium + Nicotinate D-ribonucleotide  (cytosol)

211. NMN nucleosidase (NMNN), EC 3.2.2.14
   H2O + NMN => H+ + Nicotinamide + Alpha-D-Ribose 5-phosphate  (cytosol)

212. Nicotinamidase (NNAM), EC 3.5.1.19
   H2O + Nicotinamide => Nicotinate + Ammonium  (cytosol)
   Genes: pncA [b1768]

213. NAD kinase (NADK), EC 2.7.1.23
   ATP + NAD+ => ADP + H+ + NADP+  (cytosol)
   Genes: nadK [b2615]

214. NAD nucleosidase (NADN), EC 3.2.2.5, 3.2.2.6, 3.5.1.-
   H2O + NAD+ => ADPribose + H+ + Nicotinamide  (cytosol)

215. NADP phosphatase (NADPPPS), EC 3.1.3.-, 3.1.3.1, 3.1.3.2
   H2O + NADP+ => NAD+ + Phosphate  (cytosol)

216. NAD synthase (nh3) (NADS1), EC 6.3.1.5, 6.3.5.1
   ATP + Deamino-NAD+ + Ammonium => AMP + H+ + NAD+ + Diphosphate  (cytosol)
   Genes: nadE [b1740]

217. Octanoate non-lipoylated apo domain ligase (OCTNLL)
   ATP + H+ + Octanoate (n-C8:0) => AMP + Octanoate (protein bound) + Diphosphate  (cytosol)
   Genes: lplA [b4386]

218. Thiamine kinase (TMK), EC 2.7.1.89
   ATP + Thiamin => ADP + H+ + Thiamin monophosphate  (cytosol)
   Genes: thiK [b1106]

219. Tyrosine lyase (TYRL), EC 4.1.99.19
   S-Adenosyl-L-methionine + NADPH + L-Tyrosine => P-Cresol + 5'-Deoxyadenosine + Dehydroglycine + H+ + L-Methionine + NADP+  (cytosol)
   Genes: thiG [b3991]